rosmarinic acid biosynthesis I in an organism or community that the file does not name
Subsystem of MAG4 (Sahak212/metabolic_models), a genome-scale metabolic model of an organism or community that the file does not name. It holds 8 reactions and 7 genes.

1. L-Tryptophan:2-oxoglutarate aminotransferase, EC 2.6.1.1, 2.6.1.57, 2.6.1.27
   2-Oxoglutarate + L-Tryptophan <-> L-Glutamate + Indolepyruvate  (cytosol)
   Genes: contig_4_66161_64986 or contig_4_1493934_1492810
   KEGG R00684; MetaNetX MNXR104947

2. 5-Hydroxy-L-tryptophan:2-oxoglutarate aminotransferase, EC 2.6.1.1, 2.6.1.57, 2.6.1.27
   2-Oxoglutarate + 5-Hydroxy-L-tryptophan <-> L-Glutamate + 5-Hydroxyindolepyruvate  (cytosol)
   Genes: contig_4_66161_64986 or contig_4_1493934_1492810
   MetaNetX MNXR107675

3. 4-Coumarate:CoA ligase (AMP-forming), EC 6.2.1.12
   ATP + CoA + 4-Coumarate -> PPi + H+ + AMP + 4-Coumaroyl-CoA  (cytosol)
   Genes: contig_4_25535_27625
   KEGG R01616; MetaNetX MNXR94998

4. Caffeate:CoA ligase (AMP-forming), EC 6.2.1.12
   ATP + CoA + Caffeate -> PPi + H+ + AMP + Caffeoyl-CoA  (cytosol)
   Genes: contig_4_25535_27625
   KEGG R01943; MetaNetX MNXR96446

5. Ferulate:CoA ligase (AMP-forming), EC 6.2.1.34
   ATP + CoA + Ferulate -> PPi + H+ + AMP + Feruloyl-CoA  (cytosol)
   Genes: contig_1_38760_37165 or contig_2_708252_709658 or contig_2_866270_867724 or contig_3_343738_345120 or contig_4_25535_27625
   KEGG R02194; MetaNetX MNXR99582

6. Sinapate:CoA ligase (AMP-forming), EC 6.2.1.12
   ATP + CoA + Sinapate -> PPi + H+ + AMP + Sinapoyl-CoA  (cytosol)
   Genes: contig_4_25535_27625
   KEGG R02221; MetaNetX MNXR107386

7. trans-Cinnamate:CoA ligase (AMP-forming), EC 6.2.1.12
   ATP + CoA + (E)-Cinnamate -> PPi + H+ + AMP + Cinnamoyl-CoA  (cytosol)
   Genes: contig_4_25535_27625
   KEGG R02255; MetaNetX MNXR107411

8. 4-coumarate:CoA ligase (AMP-forming), EC 6.2.1.12
   ATP + CoA + 5-Hydroxyferulate -> PPi + AMP + 5-Hydroxyferuloyl-CoA  (cytosol)
   Genes: contig_4_25535_27625
   KEGG R06583; MetaNetX MNXR110369